One subsystem of blankName (saracardoso/Metabolic_Models), a genome-scale metabolic model of Homo sapiens: 62 reactions and 71 genes.

1. MAR02029, EC 1.14.14.1
   2 H+ + O2 + testosterone -> 19-hydroxytestosterone + H2O  (cytosol)
   Genes: CYP3A43 or CYP2D6 or CYP3A5 or CYP2C18 or CYP2E1 or CYP2J2 or CYP19A1 or CYP1B1 or CYP2C9 or CYP2C8 or CYP1A1 or CYP1A2 or CYP4B1 or CYP2U1 or CYP3A4 or CYP3A7 or CYP2C19 or CYP2S1 or CYP4F11 or CYP4Z1 or CYP4F12 or CYP4X1 or CYP4F8 or CYP2B6 or CYP2F1 or CYP2A13 or CYP2A7 or CYP2A6 or CYP3A7-CYP3A51P Closed in the default model.

2. MAR02030, EC 1.14.14.1
   19-hydroxytestosterone + 2 H+ + O2 -> 19-oxo-testosterone + 2 H2O  (cytosol)
   Genes: CYP3A43 or CYP2D6 or CYP3A5 or CYP2C18 or CYP2E1 or CYP2J2 or CYP19A1 or CYP1B1 or CYP2C9 or CYP2C8 or CYP1A1 or CYP1A2 or CYP4B1 or CYP2U1 or CYP3A4 or CYP3A7 or CYP2C19 or CYP2S1 or CYP4F11 or CYP4Z1 or CYP4F12 or CYP4X1 or CYP4F8 or CYP2B6 or CYP2F1 or CYP2A13 or CYP2A7 or CYP2A6 or CYP3A7-CYP3A51P Closed in the default model.

3. MAR02031, EC 1.14.14.1
   19-oxo-testosterone + NADPH + O2 -> estradiol-17beta + formate + H2O + NADP+  (cytosol)
   Genes: CYP3A43 or CYP2D6 or CYP3A5 or CYP2C18 or CYP2E1 or CYP2J2 or CYP19A1 or CYP1B1 or CYP2C9 or CYP2C8 or CYP1A1 or CYP1A2 or CYP4B1 or CYP2U1 or CYP3A4 or CYP3A7 or CYP2C19 or CYP2S1 or CYP4F11 or CYP4Z1 or CYP4F12 or CYP4X1 or CYP4F8 or CYP2B6 or CYP2F1 or CYP2A13 or CYP2A7 or CYP2A6 or CYP3A7-CYP3A51P
   MetaNetX MNXR135211 Closed in the default model.

4. MAR02042, EC 1.14.14.1
   estradiol-17beta + H+ + NADPH + O2 -> 2-hydroxyestradiol-17beta + H2O + NADP+  (cytosol)
   Genes: CYP3A43 or CYP2D6 or CYP3A5 or CYP2C18 or CYP2E1 or CYP2J2 or CYP19A1 or CYP1B1 or CYP2C9 or CYP2C8 or CYP1A1 or CYP1A2 or CYP4B1 or CYP2U1 or CYP3A4 or CYP3A7 or CYP2C19 or CYP2S1 or CYP4F11 or CYP4Z1 or CYP4F12 or CYP4X1 or CYP4F8 or CYP2B6 or CYP2F1 or CYP2A13 or CYP2A7 or CYP2A6
   Evidence: PMID 9380738
   KEGG R03090; MetaNetX MNXR103767

5. MAR02044, EC 2.1.1.6
   2-hydroxy-3-methoxy-17beta-estradiol + H+ + SAH <-> 2-hydroxyestradiol-17beta + SAM  (cytosol)
   Genes: COMT or LRRC51 or TOMT
   Evidence: PMID 9380738, 11559542, 9380738, 11559542, 11559542, 9380738, 9380738, 11559542
   KEGG R04764; MetaNetX MNXR103524

6. MAR02045, EC 2.1.1.6
   2-hydroxyestradiol-17beta + SAM <-> 2-methoxyestradiol-17beta + H+ + SAH  (cytosol)
   Genes: COMT or LRRC51 or TOMT
   Evidence: PMID 11559542
   KEGG R04764; MetaNetX MNXR103664

7. MAR02099, EC 1.11.1.7, 1.11.1.8, 1.11.2.2
   17beta-estradiol-2,3-semiquinone + 2 H2O <-> 2-hydroxyestradiol-17beta + H+ + H2O2  (cytosol)
   Genes: MPO or TPO or PRDX6 or EPX or LPO

8. MAR02046, EC 1.14.13.67
   estradiol-17beta + H+ + NADPH + O2 -> 4-hydroxy-17beta-estradiol + H2O + NADP+  (cytosol)
   Genes: CYP3A4
   Evidence: PMID 1449532, 9380738, 9380738, 1449532, 1449532, 9380738, 9380738, 1449532
   MetaNetX MNXR102261

9. MAR02048, EC 2.1.1.6
   4-hydroxy-17beta-estradiol + SAM <-> 4-methoxy-17beta-estradiol + H+ + SAH  (cytosol)
   Genes: COMT or LRRC51 or TOMT
   Evidence: PMID 9380738, 11559542, 11559542, 11559542, 11559542, 9380738, 9380738, 9380738
   MetaNetX MNXR103525

10. MAR02088, EC 1.11.1.7, 1.11.1.8, 1.11.2.2
   17beta-estradiol-3,4-semiquinone + 2 H2O <-> 4-hydroxy-17beta-estradiol + H2O2  (cytosol)
   Genes: MPO or TPO or PRDX6 or EPX or LPO

11. MAR02032, EC 1.14.14.1
   4-androstene-3,17-dione + 2 H+ + O2 -> 19-hydroxyandrostenedione + H2O  (cytosol)
   Genes: CYP3A43 or CYP2D6 or CYP3A5 or CYP2C18 or CYP2E1 or CYP2J2 or CYP19A1 or CYP1B1 or CYP2C9 or CYP2C8 or CYP1A1 or CYP1A2 or CYP4B1 or CYP2U1 or CYP3A4 or CYP3A7 or CYP2C19 or CYP2S1 or CYP4F11 or CYP4Z1 or CYP4F12 or CYP4X1 or CYP4F8 or CYP2B6 or CYP2F1 or CYP2A13 or CYP2A7 or CYP2A6 or CYP3A7-CYP3A51P
   KEGG R04759 Closed in the default model.

12. MAR02033, EC 1.14.14.1
   19-hydroxyandrostenedione + 2 H+ + O2 -> 19-oxoandrostenedione + 2 H2O  (cytosol)
   Genes: CYP3A43 or CYP2D6 or CYP3A5 or CYP2C18 or CYP2E1 or CYP2J2 or CYP19A1 or CYP1B1 or CYP2C9 or CYP2C8 or CYP1A1 or CYP1A2 or CYP4B1 or CYP2U1 or CYP3A4 or CYP3A7 or CYP2C19 or CYP2S1 or CYP4F11 or CYP4Z1 or CYP4F12 or CYP4X1 or CYP4F8 or CYP2B6 or CYP2F1 or CYP2A13 or CYP2A7 or CYP2A6 or CYP3A7-CYP3A51P Closed in the default model.

13. MAR02034, EC 1.14.14.1
   19-oxoandrostenedione + NADPH + O2 -> estrone + formate + H2O + NADP+  (cytosol)
   Genes: CYP3A43 or CYP2D6 or CYP3A5 or CYP2C18 or CYP2E1 or CYP2J2 or CYP19A1 or CYP1B1 or CYP2C9 or CYP2C8 or CYP1A1 or CYP1A2 or CYP4B1 or CYP2U1 or CYP3A4 or CYP3A7 or CYP2C19 or CYP2S1 or CYP4F11 or CYP4Z1 or CYP4F12 or CYP4X1 or CYP4F8 or CYP2B6 or CYP2F1 or CYP2A13 or CYP2A7 or CYP2A6 or CYP3A7-CYP3A51P
   KEGG R02351; MetaNetX MNXR134312 Closed in the default model.

14. MAR02036, EC 1.1.1.62
   estrone + H+ + NADPH -> estradiol-17beta + NADP+  (cytosol)
   Genes: HSD17B6 or HSD17B2 or HSD17B1 or HSD17B7 or HSD17B12 or HSD17B11 or HSD17B8
   Evidence: PMID 19027824
   KEGG R02353; MetaNetX MNXR100715 Closed in the default model.

15. MAR02037, EC 2.8.2.4
   estrone + PAPS -> estrone 3-sulfate + H+ + PAP  (cytosol)
   Genes: SULT1E1 or SULT1A1 or SULT1A3
   KEGG R02350; MetaNetX MNXR107457 Closed in the default model.

16. MAR02038, EC 3.1.6.1, 3.1.6.2
   estrone 3-sulfate + H2O -> estrone + H+ + sulfate  (cytosol)
   Genes: ARSD or STS or ARSL
   Rhea 31056, 31055; KEGG R03980; MetaNetX MNXR108566

17. MAR02049, EC 1.14.13.67
   estrone + H+ + NADPH + O2 -> 4-hydroxyestrone + H2O + NADP+  (cytosol)
   Genes: CYP3A4
   Evidence: PMID 9380738, 1449532, 9380738, 9380738, 9380738, 1449532, 1449532, 1449532
   MetaNetX MNXR103522

18. MAR02052, EC 2.1.1.6
   4-hydroxyestrone + SAM <-> 4-methoxyestrone + H+ + SAH  (cytosol)
   Genes: COMT or LRRC51 or TOMT
   Evidence: PMID 9380738, 11559542, 11559542, 11559542, 9380738, 11559542, 9380738, 9380738
   MetaNetX MNXR103526

19. MAR02076, EC 1.11.1.7, 1.11.1.8, 1.11.2.2
   4-hydroxyestrone + H+ + H2O2 <-> estrone-3,4-semiquinone + 2 H2O  (cytosol)
   Genes: MPO or TPO or PRDX6 or EPX or LPO

20. MAR02079
   estrone-3,4-semiquinone + O2 -> estrone-3,4-quinone + H+ + O2-  (cytosol)
   Evidence: PMID 9380738, 9380738, 9380738
   MetaNetX MNXR103533

21. MAR02083, EC 2.5.1.18
   4-hydroxyestrone-2-S-glutathione <-> estrone-3,4-quinone + GSH  (cytosol)
   Genes: MGST1 or GSTO2 or GSTP1 or MGST2 or GSTT2 or GSTZ1 or GSTT2B or GSTM1 or GSTM5 or GSTM3 or MGST3 or GSTO1 or HPGDS or GSTM4 or GSTA4 or GSTA3 or GSTA5 or GSTK1 or GSTM2 or GSTA1 or GSTA2
   Evidence: PMID 9380738, 12119004, 12119004, 12119004, 9380738, 12119004, 9380738, 9380738
   MetaNetX MNXR103550

22. MAR02068, EC 2.5.1.18
   2-hydroxyestrone-1-S-glutathione <-> estrone-2,3-quinone + GSH  (cytosol)
   Genes: MGST1 or GSTO2 or GSTP1 or MGST2 or GSTT2 or GSTZ1 or GSTT2B or GSTM1 or GSTM5 or GSTM3 or MGST3 or GSTO1 or HPGDS or GSTM4 or GSTA4 or GSTA3 or GSTA5 or GSTK1 or GSTM2 or GSTA1 or GSTA2
   Evidence: PMID 9380738, 12119004, 12119004, 12119004, 12119004, 9380738, 9380738, 9380738
   MetaNetX MNXR103548

23. MAR02072, EC 2.5.1.18
   2-hydroxyestrone-4-S-glutathione <-> estrone-2,3-quinone + GSH  (cytosol)
   Genes: MGST1 or GSTO2 or GSTP1 or MGST2 or GSTT2 or GSTZ1 or GSTT2B or GSTM1 or GSTM5 or GSTM3 or MGST3 or GSTO1 or HPGDS or GSTM4 or GSTA4 or GSTA3 or GSTA5 or GSTK1 or GSTM2 or GSTA1 or GSTA2
   Evidence: PMID 9380738
   MetaNetX MNXR103651

24. MAR02095, EC 2.5.1.18
   17beta-estradiol-3,4-quinone + GSH <-> 4-hydroxy-17beta-estradiol-2-S-glutathione  (cytosol)
   Genes: MGST1 or GSTO2 or GSTP1 or MGST2 or GSTT2 or GSTZ1 or GSTT2B or GSTM1 or GSTM5 or GSTM3 or MGST3 or GSTO1 or HPGDS or GSTM4 or GSTA4 or GSTA3 or GSTA5 or GSTK1 or GSTM2 or GSTA1 or GSTA2
   Evidence: PMID 12119004, 9380738, 9380738, 12119004, 9380738, 12119004, 9380738, 12119004
   MetaNetX MNXR103549

25. MAR02106, EC 2.5.1.18
   17beta-estradiol-2,3-quinone + GSH <-> 2-hydroxy-17beta-estradiol-4-S-glutathione  (cytosol)
   Genes: MGST1 or GSTO2 or GSTP1 or MGST2 or GSTT2 or GSTZ1 or GSTT2B or GSTM1 or GSTM5 or GSTM3 or MGST3 or GSTO1 or HPGDS or GSTM4 or GSTA4 or GSTA3 or GSTA5 or GSTK1 or GSTM2 or GSTA1 or GSTA2
   Evidence: PMID 9705753
   MetaNetX MNXR103529

26. MAR02110, EC 2.5.1.18
   17beta-estradiol-2,3-quinone + GSH <-> 2-hydroxy-17beta-estradiol-1-S-glutathione  (cytosol)
   Genes: MGST1 or GSTO2 or GSTP1 or MGST2 or GSTT2 or GSTZ1 or GSTT2B or GSTM1 or GSTM5 or GSTM3 or MGST3 or GSTO1 or HPGDS or GSTM4 or GSTA4 or GSTA3 or GSTA5 or GSTK1 or GSTM2 or GSTA1 or GSTA2
   Evidence: PMID 9380738
   MetaNetX MNXR103650

27. MAR02053, EC 1.14.14.1
   estrone + H+ + NADPH + O2 -> 16alpha-hydroxyestrone + H2O + NADP+  (cytosol)
   Genes: CYP3A43 or CYP2D6 or CYP3A5 or CYP2C18 or CYP2E1 or CYP2J2 or CYP19A1 or CYP1B1 or CYP2C9 or CYP2C8 or CYP1A1 or CYP1A2 or CYP4B1 or CYP2U1 or CYP3A4 or CYP3A7 or CYP2C19 or CYP2S1 or CYP4F11 or CYP4Z1 or CYP4F12 or CYP4X1 or CYP4F8 or CYP2B6 or CYP2F1 or CYP2A13 or CYP2A7 or CYP2A6
   Evidence: PMID 12038704, 10337002
   KEGG R02356; MetaNetX MNXR103638

28. MAR02055, EC 1.14.13.67
   estrone + H+ + NADPH + O2 -> 2-hydroxyestrone + H2O + NADP+  (cytosol)
   Genes: CYP3A4
   Evidence: PMID 9380738, 1449532, 9380738, 1449532, 9380738, 1449532, 9380738, 1449532
   KEGG R02355; MetaNetX MNXR103523

29. MAR02058, EC 2.1.1.6
   2-hydroxyestrone + SAM <-> 2-methoxyestrone + H+ + SAH  (cytosol)
   Genes: COMT or LRRC51 or TOMT
   Evidence: PMID 11559542, 9380738, 11559542, 9380738, 9380738, 11559542, 11559542, 9380738
   KEGG R04762; MetaNetX MNXR103527

30. MAR02060, EC 2.1.1.6
   2-hydroxy-3-methoxyestrone + H+ + SAH <-> 2-hydroxyestrone + SAM  (cytosol)
   Genes: COMT or LRRC51 or TOMT
   Evidence: PMID 9380738, 9380738, 11559542, 11559542, 9380738, 9380738, 11559542, 11559542
   MetaNetX MNXR103528

31. MAR02061, EC 1.11.1.7, 1.11.1.8, 1.11.2.2
   2-hydroxyestrone + H+ + H2O2 <-> estrone-2,3-semiquinone + 2 H2O  (cytosol)
   Genes: MPO or TPO or PRDX6 or EPX or LPO

32. MAR02064
   estrone-2,3-semiquinone + O2 -> estrone-2,3-quinone + H+ + O2-  (cytosol)
   Evidence: PMID 9380738, 9380738, 9380738
   MetaNetX MNXR103532

33. MAR02043, EC 1.14.14.1
   estradiol-17beta + H+ + NADPH + O2 -> 2-hydroxyestradiol-17beta + H2O + NADP+  (endoplasmic reticulum)
   Genes: CYP3A43 or CYP2D6 or CYP3A5 or CYP2C18 or CYP2E1 or CYP2J2 or CYP19A1 or CYP1B1 or CYP2C9 or CYP2C8 or CYP1A1 or CYP1A2 or CYP4B1 or CYP2U1 or CYP3A4 or CYP3A7 or CYP2C19 or CYP2S1 or CYP4F11 or CYP4Z1 or CYP4F12 or CYP4X1 or CYP4F8 or CYP2B6 or CYP2F1 or CYP2A13 or CYP2A7 or CYP2A6
   Evidence: PMID 9380738
   KEGG R03090; MetaNetX MNXR103767

34. MAR02047, EC 1.14.13.67
   estradiol-17beta + H+ + NADPH + O2 -> 4-hydroxy-17beta-estradiol + H2O + NADP+  (endoplasmic reticulum)
   Genes: CYP3A4
   Evidence: PMID 1449532, 9380738, 9380738, 1449532, 1449532, 9380738, 9380738, 1449532 Closed in the default model.

35. MAR02051, EC 1.14.13.67
   estrone + H+ + NADPH + O2 -> 4-hydroxyestrone + H2O + NADP+  (endoplasmic reticulum)
   Genes: CYP3A4
   Evidence: PMID 9380738, 1449532, 9380738, 9380738, 9380738, 1449532, 1449532, 1449532
   MetaNetX MNXR103522

36. MAR02078, EC 1.11.1.7, 1.11.1.8, 1.11.2.2
   4-hydroxyestrone + H+ + H2O2 <-> estrone-3,4-semiquinone + 2 H2O  (endoplasmic reticulum)
   Genes: MPO or TPO or PRDX6 or EPX or LPO

37. MAR02054, EC 1.14.14.1
   estrone + H+ + NADPH + O2 -> 16alpha-hydroxyestrone + H2O + NADP+  (endoplasmic reticulum)
   Genes: CYP3A43 or CYP2D6 or CYP3A5 or CYP2C18 or CYP2E1 or CYP2J2 or CYP19A1 or CYP1B1 or CYP2C9 or CYP2C8 or CYP1A1 or CYP1A2 or CYP4B1 or CYP2U1 or CYP3A4 or CYP3A7 or CYP2C19 or CYP2S1 or CYP4F11 or CYP4Z1 or CYP4F12 or CYP4X1 or CYP4F8 or CYP2B6 or CYP2F1 or CYP2A13 or CYP2A7 or CYP2A6
   Evidence: PMID 12038704, 10337002
   KEGG R02356; MetaNetX MNXR103638

38. MAR02057, EC 1.14.13.67
   estrone + H+ + NADPH + O2 -> 2-hydroxyestrone + H2O + NADP+  (endoplasmic reticulum)
   Genes: CYP3A4
   Evidence: PMID 9380738, 1449532, 9380738, 1449532, 9380738, 1449532, 9380738, 1449532
   KEGG R02355; MetaNetX MNXR103523

39. MAR02059, EC 2.1.1.6
   2-hydroxyestrone + SAM <-> 2-methoxyestrone + H+ + SAH  (endoplasmic reticulum)
   Genes: COMT or LRRC51 or TOMT
   Evidence: PMID 11559542, 9380738, 11559542, 9380738, 9380738, 11559542, 11559542, 9380738
   KEGG R04762; MetaNetX MNXR103527

40. MAR02063, EC 1.11.1.7, 1.11.1.8, 1.11.2.2
   2-hydroxyestrone + H+ + H2O2 <-> estrone-2,3-semiquinone + 2 H2O  (endoplasmic reticulum)
   Genes: MPO or TPO or PRDX6 or EPX or LPO

41. MAR02069, EC 2.5.1.18
   2-hydroxyestrone-1-S-glutathione <-> estrone-2,3-quinone + GSH  (mitochondria)
   Genes: MGST1 or GSTO2 or GSTP1 or MGST2 or GSTT2 or GSTZ1 or GSTT2B or GSTM1 or GSTM5 or GSTM3 or MGST3 or GSTO1 or HPGDS or GSTM4 or GSTA4 or GSTA3 or GSTA5 or GSTK1 or GSTM2 or GSTA1 or GSTA2
   Evidence: PMID 9380738, 12119004, 12119004, 12119004, 12119004, 9380738, 9380738, 9380738
   MetaNetX MNXR103548

42. MAR02073, EC 2.5.1.18
   2-hydroxyestrone-4-S-glutathione <-> estrone-2,3-quinone + GSH  (mitochondria)
   Genes: MGST1 or GSTO2 or GSTP1 or MGST2 or GSTT2 or GSTZ1 or GSTT2B or GSTM1 or GSTM5 or GSTM3 or MGST3 or GSTO1 or HPGDS or GSTM4 or GSTA4 or GSTA3 or GSTA5 or GSTK1 or GSTM2 or GSTA1 or GSTA2
   Evidence: PMID 9380738
   MetaNetX MNXR103651

43. MAR02084, EC 2.5.1.18
   4-hydroxyestrone-2-S-glutathione <-> estrone-3,4-quinone + GSH  (mitochondria)
   Genes: MGST1 or GSTO2 or GSTP1 or MGST2 or GSTT2 or GSTZ1 or GSTT2B or GSTM1 or GSTM5 or GSTM3 or MGST3 or GSTO1 or HPGDS or GSTM4 or GSTA4 or GSTA3 or GSTA5 or GSTK1 or GSTM2 or GSTA1 or GSTA2
   Evidence: PMID 9380738, 12119004, 12119004, 12119004, 9380738, 12119004, 9380738, 9380738
   MetaNetX MNXR103550

44. MAR02096, EC 2.5.1.18
   17beta-estradiol-3,4-quinone + GSH <-> 4-hydroxy-17beta-estradiol-2-S-glutathione  (mitochondria)
   Genes: MGST1 or GSTO2 or GSTP1 or MGST2 or GSTT2 or GSTZ1 or GSTT2B or GSTM1 or GSTM5 or GSTM3 or MGST3 or GSTO1 or HPGDS or GSTM4 or GSTA4 or GSTA3 or GSTA5 or GSTK1 or GSTM2 or GSTA1 or GSTA2
   Evidence: PMID 12119004, 9380738, 9380738, 12119004, 9380738, 12119004, 9380738, 12119004
   MetaNetX MNXR103549

45. MAR02107, EC 2.5.1.18
   17beta-estradiol-2,3-quinone + GSH <-> 2-hydroxy-17beta-estradiol-4-S-glutathione  (mitochondria)
   Genes: MGST1 or GSTO2 or GSTP1 or MGST2 or GSTT2 or GSTZ1 or GSTT2B or GSTM1 or GSTM5 or GSTM3 or MGST3 or GSTO1 or HPGDS or GSTM4 or GSTA4 or GSTA3 or GSTA5 or GSTK1 or GSTM2 or GSTA1 or GSTA2
   Evidence: PMID 9705753
   MetaNetX MNXR103529

46. MAR02111, EC 2.5.1.18
   17beta-estradiol-2,3-quinone + GSH <-> 2-hydroxy-17beta-estradiol-1-S-glutathione  (mitochondria)
   Genes: MGST1 or GSTO2 or GSTP1 or MGST2 or GSTT2 or GSTZ1 or GSTT2B or GSTM1 or GSTM5 or GSTM3 or MGST3 or GSTO1 or HPGDS or GSTM4 or GSTA4 or GSTA3 or GSTA5 or GSTK1 or GSTM2 or GSTA1 or GSTA2
   Evidence: PMID 9380738
   MetaNetX MNXR103650

47. MAR02070, EC 2.5.1.18
   2-hydroxyestrone-1-S-glutathione <-> estrone-2,3-quinone + GSH  (endoplasmic reticulum)
   Genes: MGST1 or GSTO2 or GSTP1 or MGST2 or GSTT2 or GSTZ1 or GSTT2B or GSTM1 or GSTM5 or GSTM3 or MGST3 or GSTO1 or HPGDS or GSTM4 or GSTA4 or GSTA3 or GSTA5 or GSTK1 or GSTM2 or GSTA1 or GSTA2
   Evidence: PMID 9380738, 12119004, 12119004, 12119004, 12119004, 9380738, 9380738, 9380738
   MetaNetX MNXR103548

48. MAR02074, EC 2.5.1.18
   2-hydroxyestrone-4-S-glutathione <-> estrone-2,3-quinone + GSH  (endoplasmic reticulum)
   Genes: MGST1 or GSTO2 or GSTP1 or MGST2 or GSTT2 or GSTZ1 or GSTT2B or GSTM1 or GSTM5 or GSTM3 or MGST3 or GSTO1 or HPGDS or GSTM4 or GSTA4 or GSTA3 or GSTA5 or GSTK1 or GSTM2 or GSTA1 or GSTA2
   Evidence: PMID 9380738
   MetaNetX MNXR103651

49. MAR02085, EC 2.5.1.18
   4-hydroxyestrone-2-S-glutathione <-> estrone-3,4-quinone + GSH  (endoplasmic reticulum)
   Genes: MGST1 or GSTO2 or GSTP1 or MGST2 or GSTT2 or GSTZ1 or GSTT2B or GSTM1 or GSTM5 or GSTM3 or MGST3 or GSTO1 or HPGDS or GSTM4 or GSTA4 or GSTA3 or GSTA5 or GSTK1 or GSTM2 or GSTA1 or GSTA2
   Evidence: PMID 9380738, 12119004, 12119004, 12119004, 9380738, 12119004, 9380738, 9380738
   MetaNetX MNXR103550

50. MAR02097, EC 2.5.1.18
   17beta-estradiol-3,4-quinone + GSH <-> 4-hydroxy-17beta-estradiol-2-S-glutathione  (endoplasmic reticulum)
   Genes: MGST1 or GSTO2 or GSTP1 or MGST2 or GSTT2 or GSTZ1 or GSTT2B or GSTM1 or GSTM5 or GSTM3 or MGST3 or GSTO1 or HPGDS or GSTM4 or GSTA4 or GSTA3 or GSTA5 or GSTK1 or GSTM2 or GSTA1 or GSTA2
   Evidence: PMID 12119004, 9380738, 9380738, 12119004, 9380738, 12119004, 9380738, 12119004
   MetaNetX MNXR103549

51. MAR02108, EC 2.5.1.18
   17beta-estradiol-2,3-quinone + GSH <-> 2-hydroxy-17beta-estradiol-4-S-glutathione  (endoplasmic reticulum)
   Genes: MGST1 or GSTO2 or GSTP1 or MGST2 or GSTT2 or GSTZ1 or GSTT2B or GSTM1 or GSTM5 or GSTM3 or MGST3 or GSTO1 or HPGDS or GSTM4 or GSTA4 or GSTA3 or GSTA5 or GSTK1 or GSTM2 or GSTA1 or GSTA2
   Evidence: PMID 9705753
   MetaNetX MNXR103529

52. MAR02112, EC 2.5.1.18
   17beta-estradiol-2,3-quinone + GSH <-> 2-hydroxy-17beta-estradiol-1-S-glutathione  (endoplasmic reticulum)
   Genes: MGST1 or GSTO2 or GSTP1 or MGST2 or GSTT2 or GSTZ1 or GSTT2B or GSTM1 or GSTM5 or GSTM3 or MGST3 or GSTO1 or HPGDS or GSTM4 or GSTA4 or GSTA3 or GSTA5 or GSTK1 or GSTM2 or GSTA1 or GSTA2
   Evidence: PMID 9380738
   MetaNetX MNXR103650

53. MAR02071, EC 2.5.1.18
   2-hydroxyestrone-1-S-glutathione <-> estrone-2,3-quinone + GSH  (peroxisome)
   Genes: MGST1 or GSTO2 or GSTP1 or MGST2 or GSTT2 or GSTZ1 or GSTT2B or GSTM1 or GSTM5 or GSTM3 or MGST3 or GSTO1 or HPGDS or GSTM4 or GSTA4 or GSTA3 or GSTA5 or GSTK1 or GSTM2 or GSTA1 or GSTA2
   Evidence: PMID 9380738, 12119004, 12119004, 12119004, 12119004, 9380738, 9380738, 9380738
   MetaNetX MNXR103548

54. MAR02075, EC 2.5.1.18
   2-hydroxyestrone-4-S-glutathione <-> estrone-2,3-quinone + GSH  (peroxisome)
   Genes: MGST1 or GSTO2 or GSTP1 or MGST2 or GSTT2 or GSTZ1 or GSTT2B or GSTM1 or GSTM5 or GSTM3 or MGST3 or GSTO1 or HPGDS or GSTM4 or GSTA4 or GSTA3 or GSTA5 or GSTK1 or GSTM2 or GSTA1 or GSTA2
   Evidence: PMID 9380738
   MetaNetX MNXR103651

55. MAR02086, EC 2.5.1.18
   4-hydroxyestrone-2-S-glutathione <-> estrone-3,4-quinone + GSH  (peroxisome)
   Genes: MGST1 or GSTO2 or GSTP1 or MGST2 or GSTT2 or GSTZ1 or GSTT2B or GSTM1 or GSTM5 or GSTM3 or MGST3 or GSTO1 or HPGDS or GSTM4 or GSTA4 or GSTA3 or GSTA5 or GSTK1 or GSTM2 or GSTA1 or GSTA2
   Evidence: PMID 9380738, 12119004, 12119004, 12119004, 9380738, 12119004, 9380738, 9380738
   MetaNetX MNXR103550

56. MAR02098, EC 2.5.1.18
   17beta-estradiol-3,4-quinone + GSH <-> 4-hydroxy-17beta-estradiol-2-S-glutathione  (peroxisome)
   Genes: MGST1 or GSTO2 or GSTP1 or MGST2 or GSTT2 or GSTZ1 or GSTT2B or GSTM1 or GSTM5 or GSTM3 or MGST3 or GSTO1 or HPGDS or GSTM4 or GSTA4 or GSTA3 or GSTA5 or GSTK1 or GSTM2 or GSTA1 or GSTA2
   Evidence: PMID 12119004, 9380738, 9380738, 12119004, 9380738, 12119004, 9380738, 12119004
   MetaNetX MNXR103549

57. MAR02109, EC 2.5.1.18
   17beta-estradiol-2,3-quinone + GSH <-> 2-hydroxy-17beta-estradiol-4-S-glutathione  (peroxisome)
   Genes: MGST1 or GSTO2 or GSTP1 or MGST2 or GSTT2 or GSTZ1 or GSTT2B or GSTM1 or GSTM5 or GSTM3 or MGST3 or GSTO1 or HPGDS or GSTM4 or GSTA4 or GSTA3 or GSTA5 or GSTK1 or GSTM2 or GSTA1 or GSTA2
   Evidence: PMID 9705753
   MetaNetX MNXR103529

58. MAR02113, EC 2.5.1.18
   17beta-estradiol-2,3-quinone + GSH <-> 2-hydroxy-17beta-estradiol-1-S-glutathione  (peroxisome)
   Genes: MGST1 or GSTO2 or GSTP1 or MGST2 or GSTT2 or GSTZ1 or GSTT2B or GSTM1 or GSTM5 or GSTM3 or MGST3 or GSTO1 or HPGDS or GSTM4 or GSTA4 or GSTA3 or GSTA5 or GSTK1 or GSTM2 or GSTA1 or GSTA2
   Evidence: PMID 9380738
   MetaNetX MNXR103650

59. MAR02089, EC 1.11.1.7, 1.11.1.8, 1.11.2.2
   17beta-estradiol-3,4-semiquinone + 2 H2O -> 4-hydroxy-17beta-estradiol + H2O2  (lysosome)
   Genes: MPO or TPO or PRDX6 or EPX or LPO Closed in the default model.

60. MAR02091
   17beta-estradiol-3,4-semiquinone + O2 -> 17beta-estradiol-3,4-quinone + O2-  (cytosol)
   Evidence: PMID 9380738, 9380738, 9380738
   MetaNetX MNXR103535

61. MAR02100, EC 1.11.1.7, 1.11.1.8, 1.11.2.2
   17beta-estradiol-2,3-semiquinone + 2 H2O <-> 2-hydroxyestradiol-17beta + H+ + H2O2  (lysosome)
   Genes: MPO or TPO or PRDX6 or EPX or LPO

62. MAR02102
   17beta-estradiol-2,3-semiquinone + O2 -> 17beta-estradiol-2,3-quinone + H+ + O2-  (cytosol)
   Evidence: PMID 9380738, 9380738, 9380738
   MetaNetX MNXR103534

Subsystem: Estrogen metabolism